AGORA2 Salmonella enterica subsp enterica serovar Enteritidis str SE15 1: Pyrimidine catabolism
Organism: Salmonella enterica subsp enterica serovar Enteritidis str SE15 1
16 reactions and 20 genes.

1. ATP:2-deoxy-5-hydroxymethylcytidine-5-diphosphate phosphotransferase
   2-Deoxy-5-hydroxymethylcytidine-5-diphosphate + ATP ⇌ 2-Deoxy-5-hydroxymethylcytidine-5-triphosphate + ADP  (cytosol)
   Genes: WP_000963846.1

2. Cytosine Deaminase, EC 3.5.4.1
   cytosine + Water + proton → Ammonium + uracil  (cytosol)
   Genes: SEEE151_RS26550 or WP_001180689.1

3. Pyrimidine-Nucleoside Phosphorylase (Uracil), EC 2.4.2.2, 2.4.2.3
   hydrogenphosphate + Uridine ⇌ alpha-D-Ribose 1-phosphate + uracil  (cytosol)
   Genes: SEEE151_RS27205 or WP_000045169.1

4. dCTP aminohydrolase (dUMP-forming)
   dCTP + 2 Water → dUMP + Ammonium + Diphosphate  (cytosol)
   Genes: SEEE151_RS41785 or WP_000553526.1

5. 5-Nucleotidase (dUMP), EC 3.1.3.5, 3.1.3.89
   dUMP + Water → Deoxyuridine + hydrogenphosphate  (cytosol)
   Genes: (SEEE151_RS27490 or SEEE151_RS34540 or SEEE151_RS35735) or SEEE151_RS28690

6. Dihydropyrimidinase (5, 6-Dihydrouracil), EC 3.5.2.2
   5,6-dihydrouracil + Water → N-carbamoyl-beta-alaninate + proton  (cytosol)
   Genes: SEEE151_RS36770

7. Dihydropyrimidinase (Dihydrothymine), EC 3.5.2.2
   5,6-dihydrothymine + Water → 3-Ureidoisobutyrate + proton  (cytosol)
   Genes: SEEE151_RS36770

8. DUTP Diphosphatase, EC 3.6.1.-, 3.6.1.23, 3.6.1.9
   dUTP + Water → dUMP + proton + Diphosphate  (cytosol)
   Genes: (SEEE151_RS37410 or WP_000976078.1) or (SEEE151_RS30925 or WP_001281933.1 or WP_001520197.1)

9. 5-Methylcytosine aminohydrolase, EC 3.5.4.1
   5-Methylcytosine + Water + proton → Ammonium + Thymine  (cytosol)
   Genes: SEEE151_RS26550 or WP_001180689.1

10. Thymidine Phosphorylase, EC 2.4.2.2, 2.4.2.4
   hydrogenphosphate + Thymidine ⇌ 2-Deoxy-D-ribose 1-phosphate + Thymine  (cytosol)
   Genes: WP_000477838.1 or SEEE151_RS34240

11. 5-Nucleotidase (UMP), EC 3.1.3.5
   Water + UMP → hydrogenphosphate + Uridine  (cytosol)
   Genes: SEEE151_RS27490 or SEEE151_RS35735 or SEEE151_RS34540

12. 5-Nucleotidase (dCMP), EC 3.1.3.5, 3.1.3.89
   dCMP + Water → Deoxycytidine + hydrogenphosphate  (cytosol)
   Genes: SEEE151_RS34540 or SEEE151_RS35735 or SEEE151_RS27490

13. Deoxycytidine Deaminase, EC 3.5.4.5
   Deoxycytidine + Water + proton → Deoxyuridine + Ammonium  (cytosol)
   Genes: (SEEE151_RS41785 or WP_000553526.1) or SEEE151_RS35970

14. 5-Nucleotidase (CMP), EC 3.1.3.5, 3.1.3.91
   CMP + Water → Cytidine + hydrogenphosphate  (cytosol)
   Genes: SEEE151_RS35735 or SEEE151_RS34540 or SEEE151_RS27490

15. Cytidine Deaminase, EC 3.5.4.5
   Cytidine + Water + proton → Ammonium + Uridine  (cytosol)
   Genes: (SEEE151_RS41785 or WP_000553526.1) or SEEE151_RS35970

16. 5-Nucleotidase (dTMP), EC 3.1.3.35, 3.1.3.5, 3.1.3.89
   dTMP + Water → hydrogenphosphate + Thymidine  (cytosol)
   Genes: SEEE151_RS27490 or SEEE151_RS35735 or SEEE151_RS34540